One subsystem of Path2Models BMID000000141036, a genome-scale metabolic model of Nocardia cyriacigeorgica (strain GUH-2): 14 reactions and 12 genes.
The model assigns no subsystems; reactions are grouped by the KEGG pathway of their KEGG reaction, so a group may be only a fragment of its pathway. Arrows are two-way because the pipeline did not curate directions.

1. D-glucose-6-phosphate:NADP+ 1-oxidoreductase, EC 1.1.1.49
   H(+) + 6-O-phosphono-D-glucono-1,5-lactone + NADPH <=> NADP(+) + beta-D-glucose 6-phosphate(2-)  (intracellular)
   Genes: NOCYR_3444

2. 6-phospho-D-gluconate:NADP+ 2-oxidoreductase (decarboxylating), EC 1.1.1.-, 1.1.1.44
   CO(2) + D-ribulose 5-phosphate(2-) + NADPH <=> 6-phosphonatooxy-D-gluconate + NADP(+)  (intracellular)
   Genes: NOCYR_3052 or NOCYR_5316

3. Isocitrate:NADP+ oxidoreductase (decarboxylating), EC 1.1.1.42
   CO(2) + 2-oxoglutarate + NADPH <=> NADP(+) + isocitrate(3-)  (intracellular)
   Genes: NOCYR_0982

4. L-ornithine carboxy-lyase (putrescine-forming), EC 4.1.1.17
   H(+) + L-ornithinium(1+) <=> putrescine + CO(2)  (intracellular)
   Genes: NOCYR_3686

5. S-adenosylmethioninamine:putrescine 3-aminopropyltransferase, EC 2.5.1.16
   H(+) + spermidine(3+) + 5'-S-methyl-5'-thioadenosine <=> putrescine + S-adenosylmethioninaminium  (intracellular)
   Genes: NOCYR_3687 or NOCYR_4108

6. S-adenosylmethioninamine:spermidine 3-aminopropyltransferase, EC 2.5.1.16, 2.5.1.22
   H(+) + 5'-S-methyl-5'-thioadenosine + spermine(4+) <=> spermidine(3+) + S-adenosylmethioninaminium  (intracellular)
   Genes: NOCYR_3687 or NOCYR_4108

7. S-adenosylmethioninamine:cadaverine 3-aminopropyltransferase, EC 2.5.1.16
   H(+) + 5'-S-methyl-5'-thioadenosine + aminopropylcadaverine <=> S-adenosylmethioninaminium + cadaverine  (intracellular)
   Genes: NOCYR_3687 or NOCYR_4108

8. (5-Glutamyl)-peptide:amino-acid 5-glutamyltransferase, EC 2.3.2.2
   H2O + R-S-Glutathione <=> H(+) + R-S-Cysteinylglycine + L-glutamate  (intracellular)
   Genes: NOCYR_3483

9. R04951, EC 3.4.11.1, 3.4.11.2, 3.4.11.23, 3.4.13.-
   H2O + R-S-Cysteinylglycine <=> S-alkyl-L-cysteine + glycine  (intracellular)
   Genes: NOCYR_1331 or NOCYR_1807

10. L-cysteinylglycine dipeptidase, EC 3.4.11.1, 3.4.11.2, 3.4.11.23, 3.4.13.-, 3.4.13.18, 3.4.13.3
   H2O + L-cysteinylglycine <=> glycine + L-cysteine zwitterion  (intracellular)
   Genes: NOCYR_1331 or NOCYR_1807

11. L-glutamate:L-cysteine gamma-ligase (ADP-forming), EC 6.3.2.2
   H(+) + L-gamma-glutamyl-L-cysteinate(1-) + ADP + phosphate <=> ATP + L-cysteine zwitterion + L-glutamate  (intracellular)
   Genes: NOCYR_4673

12. glutathione gamma-glutamylaminopeptidase, EC 2.3.2.2, 3.4.11.4, 3.4.19.13
   H2O + glutathione <=> L-cysteinylglycine + L-glutamate  (intracellular)
   Genes: NOCYR_3483

13. glutathione:L-amino-acid 5-glutamyltransferase, EC 2.3.2.2
   H(+) + an L-amino acid + glutathione <=> 5-L-glutamyl amino acid + L-cysteinylglycine  (intracellular)
   Genes: NOCYR_3483

14. glutathione:hydrogen-peroxide oxidoreductase, EC 1.11.1.9
   hydrogen peroxide + 2 glutathione <=> glutathione disulfide(2-) + 2 H2O  (intracellular)
   Genes: NOCYR_4382

Subsystem: Glutathione metabolism